Biosynthesis of secondary metabolites - Tunturiibacter empetritectus (part 2 of 2)
KEGG pathway temp01110
Organism: Tunturiibacter empetritectus (Prokaryotes > Bacteria > Acidobacteriota > Tunturiibacter)
Derived from the reference map by orthology, which does not show that the pathway is active here.
Only part of this genome's gene assignments is listed here.

[Further reactions]
- L-Arogenate <=> L-Phenylalanine. L-Arogenate <=> L-Phenylalanine + H2O + CO2 (R00691, EC 4.2.1.51). Catalysed by prephenate dehydratase: pheA.
- O-Acetyl-L-serine + Hydrogen sulfide <=> L-Cysteine. O-Acetyl-L-serine + Hydrogen sulfide <=> L-Cysteine + Acetate (R00897, EC 2.5.1.47). Catalysed by cysteine synthase: cysK (RBB75_01520), cysK (RBB75_09190).
- L-Histidine => Hercynine. L-Histidine + 3 S-Adenosyl-L-methionine + H+ <=> Hercynine + 3 S-Adenosyl-L-homocysteine (R01169, EC 2.1.1.44). Catalysed by L-histidine Nalpha-methyltransferase: egtD (RBB75_03460).
- trans,trans-Farnesyl diphosphate <=> all-trans-Octaprenyl diphosphate. trans,trans-Farnesyl diphosphate + 5 Isopentenyl diphosphate <=> all-trans-Octaprenyl diphosphate + 5 Diphosphate (R09248, EC 2.5.1.90). Catalysed by octaprenyl-diphosphate synthase: RBB75_02780.
- Acyl-carrier protein + Malonyl-CoA <=> Malonyl-[acyl-carrier protein]. Malonyl-CoA + Acyl-carrier protein <=> CoA + Malonyl-[acyl-carrier protein] (R01626, EC 2.3.1.39). Catalysed by [acyl-carrier-protein] S-malonyltransferase: fabD (RBB75_05285).
- Acetyl-CoA <=> Malonyl-CoA. ATP + Acetyl-CoA + HCO3- <=> ADP + Orthophosphate + Malonyl-CoA (R00742, EC 6.4.1.2). Catalysed by acetyl-CoA carboxylase, biotin carboxylase subunit: RBB75_06890; acetyl-CoA carboxylase carboxyl transferase subunit beta: accD (RBB75_07315); acetyl-CoA carboxylase biotin carboxyl carrier protein: accB (RBB75_16675).
- Acetate <=> Acetyl-CoA. ATP + Acetate + CoA <=> AMP + Diphosphate + Acetyl-CoA (R00235, EC 6.2.1.1). Catalysed by acetyl-CoA synthetase: acs (RBB75_00605).
- Propanoyl-CoA + Acetyl-CoA <=> 2-Methylacetoacetyl-CoA. Propanoyl-CoA + Acetyl-CoA <=> CoA + 2-Methylacetoacetyl-CoA (R00927, EC 2.3.1.16). Catalysed by acetyl-CoA acyltransferase: RBB75_01350.
- cis-beta-D-Glucosyl-2-hydroxycinnamate <=> cis-2-Hydroxycinnamate. cis-beta-D-Glucosyl-2-hydroxycinnamate + H2O <=> cis-2-Hydroxycinnamate + D-Glucose (R04998, EC 3.2.1.21). Catalysed by beta-glucosidase: RBB75_00915, RBB75_04550; beta-glucosidase: RBB75_00815, RBB75_04400.
- Acetaldehyde <=> Acetate. Acetaldehyde + NADP+ + H2O <=> Acetate + NADPH + H+ (R00711, EC 1.2.1.-). Catalysed by aldehyde dehydrogenase: RBB75_14200.
- Malonyl-CoA <=> Dodecanoyl-[acyl-carrier protein]. Malonyl-CoA + Acetyl-CoA <=> Dodecanoyl-[acyl-carrier protein] (R11671). Catalysed by 3-oxoacyl-[acyl-carrier protein] reductase: RBB75_09200; [acyl-carrier-protein] S-malonyltransferase: fabD.
- L-Aspartate <=> Oxaloacetate. L-Aspartate + 2-Oxoglutarate <=> Oxaloacetate + L-Glutamate (R00355, EC 2.6.1.1). Catalysed by aspartate aminotransferase: RBB75_13000.
- Pyruvate <=> Phosphoenolpyruvate. ATP + Pyruvate <=> ADP + Phosphoenolpyruvate (R00200, EC 2.7.1.40). Catalysed by pyruvate kinase: pyk (RBB75_14045).
- Pyruvate <=> Acetyl-CoA. Pyruvate + CoA + NAD+ <=> Acetyl-CoA + CO2 + NADH + H+ (R00209, EC 1.2.1.104). Catalysed by pyruvate dehydrogenase E1 component subunit alpha: RBB75_19505; pyruvate dehydrogenase E1 component: aceE (RBB75_19500); dihydrolipoyl dehydrogenase: lpdA.
- L-Tyrosine <=> 3-(4-Hydroxyphenyl)pyruvate. L-Tyrosine + 2-Oxoglutarate <=> 3-(4-Hydroxyphenyl)pyruvate + L-Glutamate (R00734, EC 2.6.1.1, 2.6.1.9). Catalysed by aspartate aminotransferase: RBB75_13000; histidinol-phosphate aminotransferase: hisC.
- Dimethylallyl diphosphate <=> tRNA containing 6-isopentenyladenosine. Dimethylallyl diphosphate + tRNA adenine <=> Diphosphate + tRNA containing 6-isopentenyladenosine (R01122, EC 2.5.1.75). Catalysed by tRNA dimethylallyltransferase: miaA (RBB75_05645).
- 3-[(1-Carboxyvinyl)oxy]benzoate <=> 6-Amino-6-deoxyfutalosine. S-Adenosyl-L-methionine + 3-[(1-Carboxyvinyl)oxy]benzoate + H2O <=> 6-Amino-6-deoxyfutalosine + L-Methionine + HCO3- (R10667, EC 2.5.1.120). Catalysed by aminodeoxyfutalosine synthase: mqnE (RBB75_20145).
- 6-Amino-6-deoxyfutalosine <=> Futalosine. 6-Amino-6-deoxyfutalosine + H2O <=> Futalosine + Ammonia (R10695, EC 3.5.4.40). Catalysed by aminodeoxyfutalosine deaminase: add (RBB75_10230).
- 2-Oxoglutarate <=> Succinyl-CoA. 2-Oxoglutarate + CoA + NAD+ <=> Succinyl-CoA + CO2 + NADH + H+ (R08549, EC 1.2.1.105). Catalysed by dihydrolipoyl dehydrogenase: lpdA.
- L-Glutamate <=> N-Acetyl-L-glutamate. Acetyl-CoA + L-Glutamate <=> CoA + N-Acetyl-L-glutamate (R00259, EC 2.3.1.1). Catalysed by glutamate N-acetyltransferase / amino-acid N-acetyltransferase: argJ (RBB75_19495).
- N-Acetyl-L-glutamate <=> N-Acetyl-L-glutamate 5-phosphate. ATP + N-Acetyl-L-glutamate <=> ADP + N-Acetyl-L-glutamate 5-phosphate (R02649, EC 2.7.2.8). Catalysed by acetylglutamate kinase: argB (RBB75_16605).
- Uroporphyrinogen I <=> Coproporphyrinogen I. Uroporphyrinogen I <=> Coproporphyrinogen I + 4 CO2 (R04972, EC 4.1.1.37). Catalysed by uroporphyrinogen decarboxylase: hemE.
- Coproporphyrinogen III <=> Coproporphyrin III. Coproporphyrinogen III + 3 Oxygen <=> Coproporphyrin III + 3 Hydrogen peroxide (R04178, EC 1.3.3.15). Catalysed by protoporphyrinogen/coproporphyrinogen III oxidase: hemG.
- Protoporphyrin <=> Magnesium protoporphyrin. ATP + Protoporphyrin + Magnesium cation + H2O <=> ADP + Orthophosphate + Magnesium protoporphyrin + 2 H+ (R03877, EC 6.6.1.1). Catalysed by magnesium chelatase subunit D: RBB75_12035.
- Heme <=> Heme O. Heme + H2O + trans,trans-Farnesyl diphosphate <=> Heme O + Diphosphate (R07411, EC 2.5.1.141). Catalysed by heme o synthase: cyoE (RBB75_15525).
- Heme <=> Biliverdin-IX-delta. Heme + 3 Reduced acceptor + 3 Oxygen <=> Biliverdin-IX-delta + CO + Fe2+ + 3 Acceptor + 3 H2O (R11816, EC 1.14.99.58). Catalysed by heme oxygenase (biliverdin-IX-beta and delta-forming): RBB75_14135.
- 3-Phospho-D-glycerate <=> 3-Phosphonooxypyruvate. 3-Phospho-D-glycerate + NAD+ <=> 3-Phosphonooxypyruvate + NADH + H+ (R01513, EC 1.1.1.95). Catalysed by D-3-phosphoglycerate dehydrogenase / 2-oxoglutarate reductase: serA (RBB75_05570).
- L-Homocysteine <=> L-Methionine. 5-Methyltetrahydrofolate + L-Homocysteine <=> Tetrahydrofolate + L-Methionine (R00946, EC 2.1.1.13). Catalysed by 5-methyltetrahydrofolate--homocysteine methyltransferase: metH (RBB75_19435).
- 2-(2'-Methylthio)ethylmalic acid <=> 3-(2'-Methylthio)ethylmalic acid (R08620, EC 4.2.1.170). Catalysed by 3-isopropylmalate/(R)-2-methylmalate dehydratase large subunit: leuC.
- 2-Oxo-5-methylthiopentanoic acid <=> Homomethionine. 2-Oxo-5-methylthiopentanoic acid + L-Amino acid <=> Homomethionine + 2-Oxo acid (R08622, EC 2.6.1.-). Catalysed by branched-chain amino acid aminotransferase: RBB75_03685.
- 2-Phospho-D-glycerate <=> Phosphoenolpyruvate. 2-Phospho-D-glycerate <=> Phosphoenolpyruvate + H2O (R00658, EC 4.2.1.11). Catalysed by enolase 1/2/3: eno (RBB75_18690).
- 2-Phospho-D-glycerate <=> 3-Phospho-D-glycerate (R01518, EC 5.4.2.12). Catalysed by 2,3-bisphosphoglycerate-independent phosphoglycerate mutase: gpmI (RBB75_18675).
- Ammonia <=> L-Glutamine. L-Glutamine + H2O <=> L-Glutamate + Ammonia (R00256, EC 3.5.1.2, 6.3.5.5). Catalysed by carbamoyl-phosphate synthase large subunit: carB; carbamoyl-phosphate synthase small subunit: carA; phosphoribosylformylglycinamidine synthase subunit PurQ / glutaminase: purQ (RBB75_19590).
- L-Proline <=> (S)-1-Pyrroline-5-carboxylate. L-Proline + NAD+ <=> (S)-1-Pyrroline-5-carboxylate + NADH + H+ (R01248, EC 1.5.1.2). Catalysed by pyrroline-5-carboxylate reductase: proC (RBB75_01295).
- L-Proline <=> (S)-1-Pyrroline-5-carboxylate. L-Proline + NADP+ <=> (S)-1-Pyrroline-5-carboxylate + NADPH + H+ (R01251, EC 1.5.1.2). Catalysed by pyrroline-5-carboxylate reductase: proC.
- ATP + Glycerol <=> ADP + sn-Glycerol 3-phosphate (R00847, EC 2.7.1.30). Catalysed by glycerol kinase: glpK (RBB75_01085).
- CDP-diacylglycerol <=> Phosphatidylserine. CDP-diacylglycerol + L-Serine <=> CMP + Phosphatidylserine (R01800, EC 2.7.8.8). Catalysed by CDP-diacylglycerol---serine O-phosphatidyltransferase: pssA (RBB75_02715).
- ADP <=> ATP. ATP + NDP <=> ADP + Nucleoside triphosphate (R00331, EC 2.7.4.6). Catalysed by nucleoside-diphosphate kinase: ndk (RBB75_12005).
- N-Acetyl-L-glutamate 5-semialdehyde <=> N-Acetyl-L-glutamate 5-phosphate. N-Acetyl-L-glutamate 5-semialdehyde + Orthophosphate + NADP+ <=> N-Acetyl-L-glutamate 5-phosphate + NADPH + H+ (R03443, EC 1.2.1.38). Catalysed by N-acetyl-gamma-glutamyl-phosphate reductase: argC (RBB75_16610).
- sn-Glycerol 3-phosphate <=> 1-Acyl-sn-glycerol 3-phosphate. Acyl phosphate + sn-Glycerol 3-phosphate <=> 1-Acyl-sn-glycerol 3-phosphate + Orthophosphate (R12241, EC 2.3.1.275). Catalysed by acyl phosphate:glycerol-3-phosphate acyltransferase: plsY (RBB75_00880).
- D-Ribulose 5-phosphate <=> D-Xylulose 5-phosphate (R01529, EC 5.1.3.1). Catalysed by ribulose-phosphate 3-epimerase: rpe (RBB75_10455).
- 2-Polyprenyl-6-methoxy-1,4-benzoquinone <=> 2-Polyprenyl-3-methyl-6-methoxy-1,4-benzoquinone. 2-Polyprenyl-6-methoxy-1,4-benzoquinone + S-Adenosyl-L-methionine <=> 2-Polyprenyl-3-methyl-6-methoxy-1,4-benzoquinone + S-Adenosyl-L-homocysteine (R08774). Catalysed by demethylmenaquinone methyltransferase / 2-methoxy-6-polyprenyl-1,4-benzoquinol methylase: ubiE.
- D-Fructose 6-phosphate <=> D-Fructose 1,6-bisphosphate. ATP + D-Fructose 6-phosphate <=> ADP + D-Fructose 1,6-bisphosphate (R00756, EC 2.7.1.11). Catalysed by ATP-dependent phosphofructokinase / diphosphate-dependent phosphofructokinase: RBB75_16650.
- D-Glyceraldehyde 3-phosphate <=> Glycerone phosphate (R01015, EC 5.3.1.1). Catalysed by triosephosphate isomerase (TIM): tpiA (RBB75_20090).
- D-Glyceraldehyde 3-phosphate <=> 3-Phospho-D-glyceroyl phosphate. D-Glyceraldehyde 3-phosphate + Orthophosphate + NAD+ <=> 3-Phospho-D-glyceroyl phosphate + NADH + H+ (R01061, EC 1.2.1.12). Catalysed by glyceraldehyde 3-phosphate dehydrogenase (phosphorylating): gap (RBB75_20065).
- D-Glyceraldehyde 3-phosphate + D-Fructose 6-phosphate <=> D-Erythrose 4-phosphate + D-Xylulose 5-phosphate. D-Fructose 6-phosphate + D-Glyceraldehyde 3-phosphate <=> D-Erythrose 4-phosphate + D-Xylulose 5-phosphate (R01067, EC 2.2.1.1). Catalysed by transketolase: tkt (RBB75_10280).
- D-Glyceraldehyde 3-phosphate + Sedoheptulose 7-phosphate <=> D-Xylulose 5-phosphate + D-Ribose 5-phosphate. Sedoheptulose 7-phosphate + D-Glyceraldehyde 3-phosphate <=> D-Ribose 5-phosphate + D-Xylulose 5-phosphate (R01641, EC 2.2.1.1). Catalysed by transketolase: tkt.
- D-Ribose 5-phosphate <=> D-Ribulose 5-phosphate (R01056, EC 5.3.1.6). Catalysed by ribose 5-phosphate isomerase A: rpiA (RBB75_12560).
- D-Fructose 6-phosphate <=> D-Fructose 1,6-bisphosphate. D-Fructose 1,6-bisphosphate + H2O <=> D-Fructose 6-phosphate + Orthophosphate (R00762, EC 3.1.3.11). Catalysed by fructose-1,6-bisphosphatase I: fbp (RBB75_02430).
- D-Fructose 6-phosphate <=> D-Fructose 1,6-bisphosphate. Diphosphate + D-Fructose 6-phosphate <=> Orthophosphate + D-Fructose 1,6-bisphosphate (R00764, EC 2.7.1.90). Catalysed by ATP-dependent phosphofructokinase / diphosphate-dependent phosphofructokinase: RBB75_16650.
- 2-Oxoadipate <=> Glutaryl-CoA. 2-Oxoadipate + CoA + NAD+ <=> Glutaryl-CoA + CO2 + NADH + H+ (R01933, EC 1.2.1.-). Catalysed by dihydrolipoyl dehydrogenase: lpdA.
- Indole <=> L-Tryptophan. L-Serine + Indole <=> L-Tryptophan + H2O (R00674, EC 4.2.1.20). Catalysed by tryptophan synthase alpha chain: trpA.
- L-Arginine <=> Agmatine. L-Arginine <=> Agmatine + CO2 (R00566, EC 4.1.1.19). Catalysed by arginine decarboxylase: RBB75_17895.
- Isocitrate <=> Oxalosuccinate. Isocitrate + NADP+ <=> Oxalosuccinate + NADPH + H+ (R01899, EC 1.1.1.42). Catalysed by isocitrate dehydrogenase: RBB75_15090.
- Oxalosuccinate <=> 2-Oxoglutarate. Oxalosuccinate <=> 2-Oxoglutarate + CO2 (R00268, EC 1.1.1.42). Catalysed by isocitrate dehydrogenase: RBB75_15090.
- (S)-Malate <=> Fumarate. (S)-Malate <=> Fumarate + H2O (R01082, EC 4.2.1.2). Catalysed by fumarate hydratase, class I: RBB75_12415.
- D-Glucose 1-phosphate <=> alpha-D-Glucose 6-phosphate (R00959, EC 5.4.2.2). Catalysed by phosphoglucomutase: pgm (RBB75_16290).
- alpha-D-Glucose 6-phosphate <=> beta-D-Glucose 6-phosphate (R02739, EC 5.3.1.9). Catalysed by glucose-6-phosphate isomerase: pgi (RBB75_14175).
- beta-D-Glucose 6-phosphate <=> D-Glucono-1,5-lactone 6-phosphate. beta-D-Glucose 6-phosphate + NADP+ <=> D-Glucono-1,5-lactone 6-phosphate + NADPH + H+ (R02736, EC 1.1.1.363, 1.1.1.49). Catalysed by glucose-6-phosphate 1-dehydrogenase: zwf (RBB75_10295), zwf (RBB75_14185).
- D-Glucono-1,5-lactone 6-phosphate <=> 6-Phospho-D-gluconate. D-Glucono-1,5-lactone 6-phosphate + H2O <=> 6-Phospho-D-gluconate (R02035, EC 3.1.1.31). Catalysed by 6-phosphogluconolactonase: pgl (RBB75_10300).
- 6-Phospho-D-gluconate <=> D-Ribulose 5-phosphate. 6-Phospho-D-gluconate + NADP+ <=> D-Ribulose 5-phosphate + CO2 + NADPH + H+ (R01528, EC 1.1.1.44). Catalysed by 6-phosphogluconate dehydrogenase: gnd (RBB75_14180).
- 6-Phospho-D-gluconate <=> D-Ribulose 5-phosphate. 6-Phospho-D-gluconate + NAD+ <=> D-Ribulose 5-phosphate + CO2 + NADH + H+ (R10221, EC 1.1.1.343). Catalysed by 6-phosphogluconate dehydrogenase: gnd.
- beta-D-Glucose 6-phosphate <=> D-Glucono-1,5-lactone 6-phosphate. beta-D-Glucose 6-phosphate + NAD+ <=> D-Glucono-1,5-lactone 6-phosphate + NADH + H+ (R10907, EC 1.1.1.363). Catalysed by glucose-6-phosphate 1-dehydrogenase: zwf.
- alpha-D-Glucose 6-phosphate <=> beta-D-Fructose 6-phosphate (R02740, EC 5.3.1.9). Catalysed by glucose-6-phosphate isomerase: pgi.
- alpha-D-Glucose 6-phosphate <=> D-Fructose 6-phosphate (R13199, EC 5.3.1.9). Catalysed by glucose-6-phosphate isomerase: pgi.
- D-Glucose 1-phosphate <=> D-Glucose 6-phosphate (R08639, EC 5.4.2.2). Catalysed by phosphoglucomutase: pgm.
- D-Glucose 6-phosphate <=> D-Glucose. ATP + D-Glucose <=> ADP + D-Glucose 6-phosphate (R00299, EC 2.7.1.2). Catalysed by glucokinase: glk (RBB75_10305); glucokinase: RBB75_06595.
- D-Glucose 6-phosphate <=> D-Fructose 6-phosphate (R00771, EC 5.3.1.9). Catalysed by glucose-6-phosphate isomerase: pgi.
- Starch <=> D-Glucose 1-phosphate. Starch + Orthophosphate <=> Amylose + D-Glucose 1-phosphate (R02111, EC 2.4.1.1). Catalysed by glycogen phosphorylase: RBB75_04495; 4-alpha-glucanotransferase: malQ (RBB75_16775).
- Starch <=> Maltose + Dextrin. Starch <=> Dextrin + Maltose (R02112, EC 3.2.1.1). Catalysed by maltose alpha-D-glucosyltransferase / alpha-amylase: treS (RBB75_06835).
- Maltodextrin <=> Maltose. Maltodextrin + H2O <=> Maltose (R11262, EC 3.2.1.1). Catalysed by maltose alpha-D-glucosyltransferase / alpha-amylase: treS.
- L-Homoserine <=> O-Succinyl-L-homoserine. Succinyl-CoA + L-Homoserine <=> CoA + O-Succinyl-L-homoserine (R01777, EC 2.3.1.46). Catalysed by homoserine O-acetyltransferase/O-succinyltransferase: RBB75_01710.
- Succinate <=> Succinyl-CoA. ATP + Succinate + CoA <=> ADP + Orthophosphate + Succinyl-CoA (R00405, EC 6.2.1.5). Catalysed by succinyl-CoA synthetase alpha subunit: sucD (RBB75_03475); succinyl-CoA synthetase beta subunit: sucC (RBB75_03480).
- Succinate <=> Fumarate. Quinone + Succinate <=> Hydroquinone + Fumarate (R02164, EC 1.3.5.1). Catalysed by succinate dehydrogenase flavoprotein subunit: sdhA (RBB75_15150); succinate dehydrogenase iron-sulfur subunit: sdhB (RBB75_15140).
- L-Threonine <=> Glycine. L-Threonine <=> Glycine + Acetaldehyde (R00751, EC 4.1.2.48). Catalysed by threonine aldolase: RBB75_16840.
- Penicillin <=> 6-Aminopenicillanate. Penicillin + H2O <=> Carboxylate + 6-Aminopenicillanate (R02170, EC 3.5.1.11). Catalysed by penicillin G amidase: RBB75_14495.
- Aminofructose 6-phosphate <=> Iminoerythrose 4-phosphate. Aminofructose 6-phosphate + D-Ribose 5-phosphate <=> Iminoerythrose 4-phosphate + Sedoheptulose 7-phosphate (R06590, EC 2.2.1.1). Catalysed by transketolase: tkt.
- 4,4'-Diaponeurosporene <=> 4,4'-Diaponeurosporenic acid. 4,4'-Diaponeurosporene + 3 Reduced acceptor + 3 Oxygen <=> 4,4'-Diaponeurosporenic acid + 3 Acceptor + 4 H2O (R07654). Catalysed by diapolycopene oxygenase: crtI (RBB75_19245).
- 4,4'-Diapolycopene <=> 4,4'-Diapolycopenedial. 4,4'-Diapolycopene + 4 Reduced acceptor + 4 Oxygen <=> 4,4'-Diapolycopenedial + 4 Acceptor + 6 H2O (R09671, EC 1.14.99.44). Catalysed by diapolycopene oxygenase: crtI.
- AMP <=> ADP. ATP + AMP <=> 2 ADP (R00127, EC 2.7.4.3). Catalysed by adenylate kinase: RBB75_12290.
- IMP <=> 1-(5'-Phosphoribosyl)-5-formamido-4-imidazolecarboxamide. IMP + H2O <=> 1-(5'-Phosphoribosyl)-5-formamido-4-imidazolecarboxamide (R01127, EC 3.5.4.10). Catalysed by phosphoribosylaminoimidazolecarboxamide formyltransferase / IMP cyclohydrolase: purH (RBB75_16175).
- IMP <=> Xanthosine 5'-phosphate. IMP + NAD+ + H2O <=> Xanthosine 5'-phosphate + NADH + H+ (R01130, EC 1.1.1.205). Catalysed by IMP dehydrogenase: guaB (RBB75_13195).
- Xanthosine 5'-phosphate <=> Xanthine. Xanthosine 5'-phosphate + Diphosphate <=> Xanthine + 5-Phospho-alpha-D-ribose 1-diphosphate (R02142, EC 2.4.2.8). Catalysed by hypoxanthine phosphoribosyltransferase: hpt (RBB75_18295).
- Xanthosine <=> Xanthine. Xanthosine + Orthophosphate <=> Xanthine + alpha-D-Ribose 1-phosphate (R02297, EC 2.4.2.1). Catalysed by purine-nucleoside phosphorylase: RBB75_16360.
- Sulfate <=> Adenylyl sulfate. ATP + Sulfate <=> Diphosphate + Adenylyl sulfate (R00529, EC 2.7.7.4). Catalysed by sulfate adenylyltransferase subunit 1: cysN (RBB75_10170); sulfate adenylyltransferase subunit 2: cysD (RBB75_10165).
- N-Acetylornithine <=> L-Ornithine. N-Acetylornithine + H2O <=> Acetate + L-Ornithine (R00669, EC 3.5.1.16). Catalysed by acetylornithine deacetylase: RBB75_17675.
- Ethanol <=> Acetaldehyde. Ethanol + NADP+ <=> Acetaldehyde + NADPH + H+ (R00746, EC 1.1.1.2). Catalysed by alcohol dehydrogenase (NADP+): RBB75_01165.
- 5-Phosphoribosylamine <=> 5-Phospho-alpha-D-ribose 1-diphosphate. 5-Phosphoribosylamine + Diphosphate + L-Glutamate <=> L-Glutamine + 5-Phospho-alpha-D-ribose 1-diphosphate + H2O (R01072, EC 2.4.2.14). Catalysed by amidophosphoribosyltransferase: purF (RBB75_09330).
- L-Leucine <=> 4-Methyl-2-oxopentanoate. L-Leucine + 2-Oxoglutarate <=> 4-Methyl-2-oxopentanoate + L-Glutamate (R01090, EC 2.6.1.42). Catalysed by branched-chain amino acid aminotransferase: RBB75_03685.
- beta-D-Glucose <=> beta-D-Glucose 6-phosphate. ATP + beta-D-Glucose <=> ADP + beta-D-Glucose 6-phosphate (R01600, EC 2.7.1.2). Catalysed by glucokinase: glk; glucokinase: RBB75_06595.
- alpha-D-Glucose <=> alpha-D-Glucose 6-phosphate. ATP + alpha-D-Glucose <=> ADP + alpha-D-Glucose 6-phosphate (R01786, EC 2.7.1.2). Catalysed by glucokinase: glk; glucokinase: RBB75_06595.
- N-Acetylornithine <=> N-Acetyl-L-glutamate 5-semialdehyde. N-Acetylornithine + 2-Oxoglutarate <=> N-Acetyl-L-glutamate 5-semialdehyde + L-Glutamate (R02283, EC 2.6.1.11). Catalysed by acetylornithine/N-succinyldiaminopimelate aminotransferase: RBB75_16600.
- Bilirubin beta-diglucuronide <=> D-Urobilinogen. Bilirubin beta-diglucuronide + 2 H2O + 3 Reduced acceptor <=> D-Urobilinogen + 2 D-Glucuronate + 3 Acceptor (R04979, EC 3.2.1.31). Catalysed by beta-glucuronidase: RBB75_09025.
- Prunasin <=> Mandelonitrile. Prunasin + H2O <=> Mandelonitrile + D-Glucose (R02558, EC 3.2.1.21). Catalysed by beta-glucosidase: RBB75_00915, RBB75_04550; beta-glucosidase: RBB75_00815, RBB75_04400.
- Prunasin <=> Amygdalin. Prunasin + D-Glucose <=> Amygdalin + H2O (R02985, EC 3.2.1.21). Catalysed by beta-glucosidase: RBB75_00915, RBB75_04550; beta-glucosidase: RBB75_00815, RBB75_04400.
- 5-Phosphoribosylamine <=> 5'-Phosphoribosylglycinamide. ATP + 5-Phosphoribosylamine + Glycine <=> ADP + Orthophosphate + 5'-Phosphoribosylglycinamide (R04144, EC 6.3.4.13). Catalysed by phosphoribosylamine---glycine ligase: purD (RBB75_09315).
- 5'-Phosphoribosylglycinamide <=> 5'-Phosphoribosyl-N-formylglycinamide. 10-Formyltetrahydrofolate + 5'-Phosphoribosylglycinamide <=> Tetrahydrofolate + 5'-Phosphoribosyl-N-formylglycinamide (R04325, EC 2.1.2.2). Catalysed by phosphoribosylglycinamide formyltransferase 1: purN (RBB75_05410).
- 5'-Phosphoribosyl-N-formylglycinamide <=> 2-(Formamido)-N1-(5'-phosphoribosyl)acetamidine. ATP + 5'-Phosphoribosyl-N-formylglycinamide + L-Glutamine + H2O <=> ADP + Orthophosphate + 2-(Formamido)-N1-(5'-phosphoribosyl)acetamidine + L-Glutamate (R04463, EC 6.3.5.3). Catalysed by phosphoribosylformylglycinamidine synthase subunit PurS: purS (RBB75_04605); phosphoribosylformylglycinamidine synthase subunit PurQ / glutaminase: purQ; phosphoribosylformylglycinamidine synthase subunit PurL: purL (RBB75_09335).
- 2-(Formamido)-N1-(5'-phosphoribosyl)acetamidine <=> Aminoimidazole ribotide. ATP + 2-(Formamido)-N1-(5'-phosphoribosyl)acetamidine <=> ADP + Orthophosphate + Aminoimidazole ribotide (R04208, EC 6.3.3.1). Catalysed by phosphoribosylformylglycinamidine cyclo-ligase: purM (RBB75_05395).
- Aminoimidazole ribotide <=> 5-Carboxyamino-1-(5-phospho-D-ribosyl)imidazole. ATP + Aminoimidazole ribotide + HCO3- <=> ADP + Orthophosphate + 5-Carboxyamino-1-(5-phospho-D-ribosyl)imidazole (R07404, EC 6.3.4.18). Catalysed by 5-(carboxyamino)imidazole ribonucleotide synthase: purK (RBB75_07530).
- 5-Carboxyamino-1-(5-phospho-D-ribosyl)imidazole <=> 1-(5-Phospho-D-ribosyl)-5-amino-4-imidazolecarboxylate (R07405, EC 5.4.99.18). Catalysed by 5-(carboxyamino)imidazole ribonucleotide mutase: purE (RBB75_07525).
- 1-(5'-Phosphoribosyl)-5-amino-4-(N-succinocarboxamide)-imidazole <=> 1-(5'-Phosphoribosyl)-5-amino-4-imidazolecarboxamide. 1-(5'-Phosphoribosyl)-5-amino-4-(N-succinocarboxamide)-imidazole <=> Fumarate + 1-(5'-Phosphoribosyl)-5-amino-4-imidazolecarboxamide (R04559, EC 4.3.2.2). Catalysed by adenylosuccinate lyase: purB (RBB75_15020).
- 1-(5'-Phosphoribosyl)-5-amino-4-imidazolecarboxamide <=> 1-(5'-Phosphoribosyl)-5-formamido-4-imidazolecarboxamide. 10-Formyltetrahydrofolate + 1-(5'-Phosphoribosyl)-5-amino-4-imidazolecarboxamide <=> Tetrahydrofolate + 1-(5'-Phosphoribosyl)-5-formamido-4-imidazolecarboxamide (R04560, EC 2.1.2.3). Catalysed by phosphoribosylaminoimidazolecarboxamide formyltransferase / IMP cyclohydrolase: purH.
- 2-Octaprenyl-6-methoxy-1,4-benzoquinone <=> 2-Octaprenyl-3-methyl-6-methoxy-1,4-benzoquinone. 2-Octaprenyl-6-methoxy-1,4-benzoquinone + S-Adenosyl-L-methionine <=> 2-Octaprenyl-3-methyl-6-methoxy-1,4-benzoquinone + S-Adenosyl-L-homocysteine (R04990). Catalysed by demethylmenaquinone methyltransferase / 2-methoxy-6-polyprenyl-1,4-benzoquinol methylase: ubiE.
- Diplopterol <=> Squalene. Squalene + H2O <=> Diplopterol (R07323, EC 4.2.1.129). Catalysed by squalene-hopene/tetraprenyl-beta-curcumene cyclase: shc (RBB75_17625).
- UDP-glucose <=> D-Glucose 1-phosphate. UTP + D-Glucose 1-phosphate <=> Diphosphate + UDP-glucose (R00289, EC 2.7.7.9). Catalysed by UTP--glucose-1-phosphate uridylyltransferase: galU (RBB75_09400).
- D-Fructose <=> D-Fructose 6-phosphate. ATP + D-Fructose <=> ADP + D-Fructose 6-phosphate (R00760, EC 2.7.1.4). Catalysed by fructokinase: mak (RBB75_02705).
- Sucrose <=> D-Fructose. Sucrose + H2O <=> D-Fructose + D-Glucose (R00801, EC 3.2.1.20). Catalysed by alpha-glucosidase: RBB75_04015.
- Enzyme N6-(dihydrolipoyl)lysine + NAD+ <=> Enzyme N6-(lipoyl)lysine + NADH + H+ (R07618, EC 1.8.1.4). Catalysed by dihydrolipoyl dehydrogenase: lpdA.

[Other genes on the map]
- plsX (RBB75_06620): phosphate acyltransferase [K03621; EC 2.3.1.274]

[Modules complete in this genome]
- Valine/isoleucine biosynthesis, pyruvate => valine / 2-oxobutanoate => isoleucine (M00019)
- Cysteine biosynthesis, serine => cysteine (M00021)
- Trehalose biosynthesis, D-glucose-1P => trehalose (M00565)
- Leucine biosynthesis, 2-oxoisovalerate => 2-oxoisocaproate (M00432)
- Siroheme biosynthesis, glutamyl-tRNA => siroheme (M00846)
- dTDP-L-Rha biosynthesis, Glc-1P => dTDP-L-Rha (M00793)
- Ornithine-ammonia cycle (M00978)
